Flavonoid, isoflavonoid, and polyphenol metabolism in Escherichia coli KTE222
Subsystem of AGORA2 Escherichia coli KTE222, a genome-scale metabolic model of Escherichia coli KTE222, version 2.01. It holds 22 reactions and 20 genes.

- S-Adenosyl-L-methionine + zymosterol <-> S-Adenosyl-L-homocysteine + Fecosterol + H+ in the cytosol. S-Adenosyl-L-methionine:zymosterol C-methyltransferase, encoded by A17I_RS21370 or WP_000816232.1.
- S-Adenosyl-L-methionine + Cycloartenol <-> 24-Methylenecycloartanol + S-Adenosyl-L-homocysteine + H+ in the cytosol. S-Adenosyl-L-methionine: Cycloartenol Methyltransferase, encoded by WP_000816232.1 or A17I_RS21370.
- Protein N6,N6-dimethyl-L-lysine + S-Adenosyl-L-methionine <-> Protein N6,N6,N6-trimethyl-L-lysine + S-Adenosyl-L-homocysteine in the cytosol. S-Adenosyl-L-methionine:cytochrome-c-L-lysine N6-methyltransferase, encoded by A17I_RS02060.
- S-Adenosyl-L-methionine + Calmodulin L-lysine <-> S-Adenosyl-L-homocysteine + Calmodulin N6-methyl-L-lysine + H+ in the cytosol. S-Adenosyl-L-methionine:calmodulin-L-lysine N6-methyltransferase, encoded by A17I_RS02060.
- 16-Methoxy-2,3-dihydro-3-hydroxytabersonine + S-Adenosyl-L-methionine <-> S-Adenosyl-L-homocysteine + Deacetoxyvindoline + H+ in the cytosol. S-adenosyl-L-methionine:16-methoxy-2,3-dihydro-3-hydroxytabersonine N-methyltransferase, encoded by WP_000805445.1 or A17I_RS12585.
- S-Adenosyl-L-methionine + Apigenin <-> Acacetin + S-Adenosyl-L-homocysteine + H+ in the cytosol. S-Adenosyl-L-methionine:5,7,4-trihydroxyflavone 4-O-methyltransferase, encoded by WP_000098911.1 or A17I_RS04980.
- Caffeoyl-CoA + Pelargonidin 3,5-di-beta-D-glucoside <-> CoA + H+ + Pelargonidin 3-glucoside 5-caffeoylglucoside in the cytosol. hydroxycinnamoyl-CoA:anthocyanidin 3,5-diglucoside 5-O-glucoside-6-O-hydroxycinnamoyltransferase, encoded by A17I_RS16775.
- Caffeoyl-CoA + Delphinidin 3,5-diglucoside <-> CoA + Delphinidin 3-glucoside 5-caffoyl-glucoside + H+ in the cytosol. hydroxycinnamoyl-CoA:anthocyanidin 3,5-diglucoside 5-O-glucoside-6-O-hydroxycinnamoyltransferase, encoded by A17I_RS16775.
- 4-coumaroyl-CoA(4-) + Pelargonidin 3,5-di-beta-D-glucoside <-> Pelargonidin 3-O-beta-D-glucoside 5-O-(6-coumaroyl-beta-D-glucoside) + CoA in the cytosol. hydroxycinnamoyl-CoA:anthocyanidin 3,5-diglucoside 5-O-glucoside-6-O-hydroxycinnamoyltransferase, encoded by A17I_RS16775.
- 4-coumaroyl-CoA(4-) + Delphinidin 3,5-diglucoside <-> Delphinidin 3-O-beta-D-glucoside 5-O-(6-coumaroyl-beta-D-glucoside) + CoA in the cytosol. hydroxycinnamoyl-CoA:anthocyanidin 3,5-diglucoside 5-O-glucoside-6-O-hydroxycinnamoyltransferase, encoded by A17I_RS16775.
- Caffeoyl-CoA + Cyanin <-> Cyanidin 3-glucoside 5-caffeoylglucoside + CoA + H+ in the cytosol. hydroxycinnamoyl-CoA:anthocyanidin 3,5-diglucoside 5-O-glucoside-6-O-hydroxycinnamoyltransferase, encoded by A17I_RS16775.
- 4-coumaroyl-CoA(4-) + Cyanin <-> Cyanidin 3-O-beta-D-glucoside 5-O-(6-coumaroyl-beta-D-glucoside) + CoA in the cytosol. hydroxycinnamoyl-CoA:anthocyanidin 3,5-diglucoside 5-O-glucoside-6-O-hydroxycinnamoyltransferase, encoded by A17I_RS16775.
- Kievitone hydrate <-> H2O + Kievitone in the cytosol. Kievitone-hydrate hydro-lyase, encoded by A17I_RS07185.
- 4-Methylumbelliferyl acetate + H2O <-> Acetate + H+ + Hymecromone in the cytosol. 4-Methylumbelliferyl-acetate acylhydrolase, encoded by WP_000801846.1 or A17I_RS11075.
- anthranilate + Malonyl-CoA <-> CoA + N-Malonylanthranilate in the cytosol. Malonyl-CoA:anthranilate N-malonyltransferase, encoded by A17I_RS12435 or WP_001186650.1.
- NAD+ + (R)-Mandelate <-> Benzoylformate + H+ + NADH in the cytosol. (R)-mandelate:NAD+ 2-oxidoreductase, encoded by WP_000799956.1 or A17I_RS18245 or WP_001289162.1.
- H2O + NAD+ + (R)-(+)-Citronellal <-> Citronellate + 2 H+ + NADH in the cytosol. (R)-(+)-Citronellal:NAD+ Oxidoreductase, encoded by A17I_RS18245 or WP_001289162.1 or WP_000799956.1.
- H2O + NAD+ + (S)-3,7-Dimethyloct-6-enal <-> Citronellate + 2 H+ + NADH in the cytosol. (S)-(-)-Citronellal:NAD+ Oxidoreductase, encoded by WP_000799956.1 or A17I_RS18245 or WP_001289162.1.
- NADP+ + Thiomorpholine 3-carboxylate <-> 3,4-Dehydrothiomorpholine-3-carboxylate + H+ + NADPH in the cytosol. thiomorpholine-3-carboxylate:NADP+ 5,6-oxidoreductase, encoded by A17I_RS08710 or WP_001028096.1.
- NAD+ + Thiomorpholine 3-carboxylate <-> 3,4-Dehydrothiomorpholine-3-carboxylate + H+ + NADH in the cytosol. thiomorpholine-3-carboxylate:NAD+ 5,6-oxidoreductase, encoded by WP_001028096.1 or A17I_RS08710.
- Violaxanthin <-> Neoxanthin in the cytosol. violaxanthin-neoxanthin isomerase (epoxide-opening), encoded by A17I_RS09655 or A17I_RS13235.
- 9-cis-Neoxanthin <-> 9-cis-Violaxanthin in the cytosol. violaxanthin-neoxanthin isomerase (epoxide-opening), encoded by A17I_RS09655 or A17I_RS13235.

Genes: A17I_RS21370, WP_000816232.1, A17I_RS02060, A17I_RS16775, A17I_RS07185, WP_000801846.1, A17I_RS11075, A17I_RS12435, WP_001186650.1, WP_000805445.1, A17I_RS12585, WP_000799956.1, A17I_RS18245, WP_001289162.1, WP_000098911.1, A17I_RS04980, A17I_RS08710, WP_001028096.1, A17I_RS09655, A17I_RS13235